One subsystem of E. coli iJR904 (bioasp/meneco-pp), a genome-scale metabolic model of an organism or community that the file does not name: 12 reactions.
The model file names no subsystems; reactions are grouped by the subsystem or pathway that their identifiers have in BiGG, VMH, KEGG or MetaCyc, so a group may be only a fragment of its pathway.

1. Malate dehydrogenase, EC 1.1.1.299, 1.1.1.37
   mal-L + NAD+ <-> H+ + Oxaloacetate + NADH  (cytosol)

2. Citrate synthase, EC 2.3.3.1, 2.3.3.16, 2.3.3.3
   Acetyl-CoA + H2O + Oxaloacetate -> H+ + Citrate + CoA  (cytosol)

3. Aconitase (half-reaction A, Citrate hydro-lyase), EC 4.2.1.3
   Citrate <-> H2O + acon-C  (cytosol)

4. Aconitase (half-reaction B, Isocitrate hydro-lyase), EC 4.2.1.3
   acon-C + H2O <-> Isocitrate  (cytosol)

5. Isocitrate dehydrogenase (NADP), EC 1.1.1.42
   Isocitrate + NADP+ <-> CO2 + 2-Oxoglutarate + NADPH  (cytosol)

6. 2-Oxogluterate dehydrogenase, EC 1.2.1.52, 1.2.4.2, 1.8.1.4
   2-Oxoglutarate + CoA + NAD+ -> CO2 + Succinyl-CoA + NADH  (cytosol)

7. Succinyl-CoA synthetase (ADP-forming), EC 6.2.1.5
   ATP C10H12N5O13P3 + CoA + Succinate <-> ADP C10H12N5O10P2 + Succinyl-CoA + Phosphate  (cytosol)

8. Citrate lyase, EC 4.1.3.6
   Citrate -> Acetate + Oxaloacetate  (cytosol)

9. Malate oxidase, EC 1.1.5.4
   mal-L + O2 <-> Hydrogen peroxide + Oxaloacetate  (cytosol)

10. Malate dehydrogenase (ubiquinone 8 as acceptor)
   mal-L + Ubiquinone-8 -> Ubiquinol-8 + Oxaloacetate  (cytosol)

11. Fumarate reductase
   Fumarate + Menaquinol 8 -> Succinate + Menaquinone 8  (cytosol)

12. Malate dehydrogenase (menaquinone 8 as acceptor)
   mal-L + Menaquinone 8 -> Menaquinol 8 + Oxaloacetate  (cytosol)

Subsystem: Citric Acid Cycle